One subsystem of AGORA2 Escherichia coli P0304777 14, a genome-scale metabolic model of Escherichia coli P0304777 14, version 2.01: 127 reactions and 12 genes.

reaction | equation | compartment | EC | gene rule | PMID
2-methylpropionyl-ACPmalonyl-[acyl-carrier-protein] C-acyltransferase (decarboxylating) | 2-methylpropionyl-ACP,isobutyryl-ACP + H+ + Malonyl-[acyl-carrier protein] → 4-methyl-3-oxo-pentanoyl-ACP + acyl carrier protein + CO2 | cytosol | 2.3.1.41 | ECP030477714_RS07035 and ECP030477714_RS07055 | -
4-methyl-3-oxo-pentanoyl-ACPNADP+ oxidoreductase | 4-methyl-3-oxo-pentanoyl-ACP + H+ + NADPH ⇌ 4-methyl-3-hydroxy-pentanoyl-ACP + NADP+ | cytosol | 1.1.1.100 | ECP030477714_RS07045 or ECP030477714_RS24445 | -
3-methylbutanoyl-ACPmalonyl-[acyl-carrier-protein] C-acyltransferase (decarboxylating) | 3-methylbutanoyl-ACP,isovaleryl-ACP + H+ + Malonyl-[acyl-carrier protein] → 5-methyl-3-oxo-hexanoyl-ACP + acyl carrier protein + CO2 | cytosol | 2.3.1.41 | ECP030477714_RS07055 and ECP030477714_RS07035 | -
5-methyl-3-oxo-hexanoyl-ACPNADP+ oxidoreductase | 5-methyl-3-oxo-hexanoyl-ACP + H+ + NADPH ⇌ 5-methyl-3-hydroxy-hexanoyl-ACP + NADP+ | cytosol | 1.1.1.100 | ECP030477714_RS24445 or ECP030477714_RS07045 | -
5-methyl-3-hydroxy-hexanoyl-ACP hydro-lyase | 5-methyl-3-hydroxy-hexanoyl-ACP → 5-methyl-trans-hex-2-enoyl-ACP + H2O | cytosol | 4.2.1.59 | - | -
5-methyl-trans-hex-2-enoyl-ACPNAD+ oxidoreductase (A-specific) | 5-methyl-trans-hex-2-enoyl-ACP + H+ + NADH → 5-methyl-hexanoyl-ACP + NAD+ | cytosol | 1.3.1.9 | ECP030477714_RS08425 | -
5-methyl-hexanoyl-ACPmalonyl-[acyl-carrier-protein] C-acyltransferase (decarboxylating) | 5-methyl-hexanoyl-ACP + H+ + Malonyl-[acyl-carrier protein] → 7-methyl-3-oxo-octanoyl-ACP + acyl carrier protein + CO2 | cytosol | 2.3.1.41 | ECP030477714_RS07035 and ECP030477714_RS07055 | -
7-methyl-3-oxo-octanoyl-ACPNADP+ oxidoreductase | 7-methyl-3-oxo-octanoyl-ACP + H+ + NADPH ⇌ 7-methyl-3-hydroxy-octanoyl-ACP + NADP+ | cytosol | 1.1.1.100 | ECP030477714_RS07045 or ECP030477714_RS24445 | -
7-methyl-3-hydroxy-octanoyl-ACP hydro-lyase | 7-methyl-3-hydroxy-octanoyl-ACP → 7-methyl-trans-oct-2-enoyl-ACP + H2O | cytosol | 4.2.1.59 | - | -
7-methyl-trans-oct-2-enoyl-ACPNAD+ oxidoreductase (A-specific) | 7-methyl-trans-oct-2-enoyl-ACP + H+ + NADH → 7-methyl-octanoyl-ACP + NAD+ | cytosol | 1.3.1.9 | ECP030477714_RS08425 | -
7-methyl-octanoyl-ACPmalonyl-[acyl-carrier-protein] C-acyltransferase (decarboxylating) | 7-methyl-octanoyl-ACP + H+ + Malonyl-[acyl-carrier protein] → 9-methyl-3-oxo-decanoyl-ACP + acyl carrier protein + CO2 | cytosol | 2.3.1.41 | ECP030477714_RS07035 and ECP030477714_RS07055 | -
9-methyl-3-oxo-decanoyl-ACPNADP+ oxidoreductase | 9-methyl-3-oxo-decanoyl-ACP + H+ + NADPH ⇌ 9-methyl-3-hydroxy-decanoyl-ACP + NADP+ | cytosol | 1.1.1.100 | ECP030477714_RS07045 or ECP030477714_RS24445 | -
9-methyl-3-hydroxy-decanoyl-ACP hydro-lyase | 9-methyl-3-hydroxy-decanoyl-ACP → 9-methyl-trans-dec-2-enoyl-ACP + H2O | cytosol | 4.2.1.59 | - | -
9-methyl-trans-dec-2-enoyl-ACPNAD+ oxidoreductase (A-specific) | 9-methyl-trans-dec-2-enoyl-ACP + H+ + NADH → 9-methyl-decanoyl-ACP + NAD+ | cytosol | 1.3.1.9 | ECP030477714_RS08425 | -
9-methyl-decanoyl-ACPmalonyl-[acyl-carrier-protein] C-acyltransferase (decarboxylating) | 9-methyl-decanoyl-ACP + H+ + Malonyl-[acyl-carrier protein] → 11-methyl-3-oxo-dodecanoyl-ACP + acyl carrier protein + CO2 | cytosol | 2.3.1.41 | ECP030477714_RS07055 and ECP030477714_RS07035 | -
11-methyl-3-oxo-dodecanoyl-ACPNADP+ oxidoreductase | 11-methyl-3-oxo-dodecanoyl-ACP + H+ + NADPH ⇌ 11-methyl-3-hydroxy-dodecanoyl-ACP + NADP+ | cytosol | 1.1.1.100 | ECP030477714_RS24445 or ECP030477714_RS07045 | -
11-methyl-3-hydroxy-dodecanoyl-ACP hydro-lyase | 11-methyl-3-hydroxy-dodecanoyl-ACP → 11-methyl-trans-dodec-2-enoyl-ACP + H2O | cytosol | 4.2.1.59 | - | -
11-methyl-trans-dodec-2-enoyl-ACPNAD+ oxidoreductase (A-specific) | 11-methyl-trans-dodec-2-enoyl-ACP + H+ + NADH → 11-methyl-dodecanoyl-ACP + NAD+ | cytosol | 1.3.1.9 | ECP030477714_RS08425 | -
11-methyl-dodecanoyl-ACPmalonyl-[acyl-carrier-protein] C-acyltransferase (decarboxylating) | 11-methyl-dodecanoyl-ACP + H+ + Malonyl-[acyl-carrier protein] → 13-methyl-3-oxo-tetra-decanoyl-ACP + acyl carrier protein + CO2 | cytosol | 2.3.1.41 | ECP030477714_RS07055 and ECP030477714_RS07035 | -
13-methyl-3-oxo-tetra-decanoyl-ACPNADP+ oxidoreductase | 13-methyl-3-oxo-tetra-decanoyl-ACP + H+ + NADPH ⇌ 13-methyl-3-hydroxy-tetra-decanoyl-ACP + NADP+ | cytosol | 1.1.1.100 | ECP030477714_RS24445 or ECP030477714_RS07045 | -
13-methyl-3-hydroxy-tetra-decanoyl-ACP hydro-lyase | 13-methyl-3-hydroxy-tetra-decanoyl-ACP → 13-methyl-trans-tetra-dec-2-enoyl-ACP + H2O | cytosol | 4.2.1.59 | - | -
13-methyl-trans-tetra-dec-2-enoyl-ACPNAD+ oxidoreductase (A-specific) | 13-methyl-trans-tetra-dec-2-enoyl-ACP + H+ + NADH → 13-methyl-tetra-decanoyl-ACP + NAD+ | cytosol | 1.3.1.9 | ECP030477714_RS08425 | -
13-methyl-tetra-decanoyl-ACPmalonyl-[acyl-carrier-protein] C-acyltransferase (decarboxylating) | 13-methyl-tetra-decanoyl-ACP + H+ + Malonyl-[acyl-carrier protein] → 15-methyl-3-oxo-hexa-decanoyl-ACP + acyl carrier protein + CO2 | cytosol | 2.3.1.41 | ECP030477714_RS07035 and ECP030477714_RS07055 | -
15-methyl-3-oxo-hexa-decanoyl-ACPNADP+ oxidoreductase | 15-methyl-3-oxo-hexa-decanoyl-ACP + H+ + NADPH ⇌ 15-methyl-3-hydroxy-hexa-decanoyl-ACP + NADP+ | cytosol | 1.1.1.100 | ECP030477714_RS07045 or ECP030477714_RS24445 | -
15-methyl-3-hydroxy-hexa-decanoyl-ACP hydro-lyase | 15-methyl-3-hydroxy-hexa-decanoyl-ACP → 15-methyl-trans-hexa-dec-2-enoyl-ACP + H2O | cytosol | 4.2.1.59 | - | -
15-methyl-trans-hexa-dec-2-enoyl-ACPNAD+ oxidoreductase (A-specific) | 15-methyl-trans-hexa-dec-2-enoyl-ACP + H+ + NADH → 15-methyl-hexa-decanoyl-ACP + NAD+ | cytosol | 1.3.1.9 | ECP030477714_RS08425 | -
4-methyl-3-oxo-hexanoyl-ACPmalonyl-[acyl-carrier-protein] C-acyltransferase (decarboxylating) | 2-methylbutanoyl-ACP,2-methylbutyryl-ACP + H+ + Malonyl-[acyl-carrier protein] → 4-methyl-3-oxo-hexanoyl-ACP + acyl carrier protein + CO2 | cytosol | 2.3.1.41 | ECP030477714_RS07035 and ECP030477714_RS07055 | -
4-methyl-3-oxo-hexanoyl-ACPNADP+ oxidoreductase | 4-methyl-3-oxo-hexanoyl-ACP + H+ + NADPH ⇌ 4-methyl-3-hydroxy-hexanoyl-ACP + NADP+ | cytosol | 1.1.1.100 | ECP030477714_RS24445 or ECP030477714_RS07045 | -
4-methyl-3-hydroxy-hexanoyl-ACP hydro-lyase | 4-methyl-3-hydroxy-hexanoyl-ACP → 4-methyl-trans-hex-2-enoyl-ACP + H2O | cytosol | 4.2.1.59 | - | -
4-methyl-trans-hex-2-enoyl-ACPNAD+ oxidoreductase (A-specific) | 4-methyl-trans-hex-2-enoyl-ACP + H+ + NADH → 4-methyl-hexanoyl-ACP + NAD+ | cytosol | 1.3.1.9 | ECP030477714_RS08425 | -
4-methyl-hexanoyl-ACPmalonyl-[acyl-carrier-protein] C-acyltransferase (decarboxylating) | 4-methyl-hexanoyl-ACP + H+ + Malonyl-[acyl-carrier protein] → 6-methyl-3-oxo-octanoyl-ACP + acyl carrier protein + CO2 | cytosol | 2.3.1.41 | ECP030477714_RS07035 and ECP030477714_RS07055 | -
6-methyl-3-oxo-octanoyl-ACPNADP+ oxidoreductase | 6-methyl-3-oxo-octanoyl-ACP + H+ + NADPH ⇌ 6-methyl-3-hydroxy-octanoyl-ACP + NADP+ | cytosol | 1.1.1.100 | ECP030477714_RS24445 or ECP030477714_RS07045 | -
6-methyl-3-hydroxy-octanoyl-ACP hydro-lyase | 6-methyl-3-hydroxy-octanoyl-ACP → 6-methyl-trans-oct-2-enoyl-ACP + H2O | cytosol | 4.2.1.59 | - | -
6-methyl-trans-oct-2-enoyl-ACPNAD+ oxidoreductase (A-specific) | 6-methyl-trans-oct-2-enoyl-ACP + H+ + NADH → 6-methyl-octanoyl-ACP + NAD+ | cytosol | 1.3.1.9 | ECP030477714_RS08425 | -
6-methyl-octanoyl-ACPmalonyl-[acyl-carrier-protein] C-acyltransferase (decarboxylating) | 6-methyl-octanoyl-ACP + H+ + Malonyl-[acyl-carrier protein] → 8-methyl-3-oxo-decanoyl-ACP + acyl carrier protein + CO2 | cytosol | 2.3.1.41 | ECP030477714_RS07035 and ECP030477714_RS07055 | -
8-methyl-3-oxo-decanoyl-ACPNADP+ oxidoreductase | 8-methyl-3-oxo-decanoyl-ACP + H+ + NADPH ⇌ 8-methyl-3-hydroxy-decanoyl-ACP + NADP+ | cytosol | 1.1.1.100 | ECP030477714_RS07045 or ECP030477714_RS24445 | -
8-methyl-3-hydroxy-decanoyl-ACP hydro-lyase | 8-methyl-3-hydroxy-decanoyl-ACP → 8-methyl-trans-dec-2-enoyl-ACP + H2O | cytosol | 4.2.1.59 | - | -
8-methyl-trans-dec-2-enoyl-ACPNAD+ oxidoreductase (A-specific) | 8-methyl-trans-dec-2-enoyl-ACP + H+ + NADH → 8-methyl-decanoyl-ACP + NAD+ | cytosol | 1.3.1.9 | ECP030477714_RS08425 | -
8-methyl-decanoyl-ACPmalonyl-[acyl-carrier-protein] C-acyltransferase (decarboxylating) | 8-methyl-decanoyl-ACP + H+ + Malonyl-[acyl-carrier protein] → 10-methyl-3-oxo-dodecanoyl-ACP + acyl carrier protein + CO2 | cytosol | 2.3.1.41 | ECP030477714_RS07055 and ECP030477714_RS07035 | -
10-methyl-3-oxo-dodecanoyl-ACPNADP+ oxidoreductase | 10-methyl-3-oxo-dodecanoyl-ACP + H+ + NADPH ⇌ 10-methyl-3-hydroxy-dodecanoyl-ACP + NADP+ | cytosol | 1.1.1.100 | ECP030477714_RS24445 or ECP030477714_RS07045 | -
10-methyl-3-hydroxy-dodecanoyl-ACP hydro-lyase | 10-methyl-3-hydroxy-dodecanoyl-ACP → 10-methyl-trans-dodec-2-enoyl-ACP + H2O | cytosol | 4.2.1.59 | - | -
10-methyl-trans-dodec-2-enoyl-ACPNAD+ oxidoreductase (A-specific) | 10-methyl-trans-dodec-2-enoyl-ACP + H+ + NADH → 10-methyl-dodecanoyl-ACP + NAD+ | cytosol | 1.3.1.9 | ECP030477714_RS08425 | -
10-methyl-dodecanoyl-ACPmalonyl-[acyl-carrier-protein] C-acyltransferase (decarboxylating) | 10-methyl-dodecanoyl-ACP + H+ + Malonyl-[acyl-carrier protein] → 12-methyl-3-oxo-tetra-decanoyl-ACP + acyl carrier protein + CO2 | cytosol | 2.3.1.41 | ECP030477714_RS07055 and ECP030477714_RS07035 | -
12-methyl-3-oxo-tetra-decanoyl-ACPNADP+ oxidoreductase | 12-methyl-3-oxo-tetra-decanoyl-ACP + H+ + NADPH ⇌ 12-methyl-3-hydroxy-tetra-decanoyl-ACP + NADP+ | cytosol | 1.1.1.100 | ECP030477714_RS07045 or ECP030477714_RS24445 | -
12-methyl-3-hydroxy-tetra-decanoyl-ACP hydro-lyase | 12-methyl-3-hydroxy-tetra-decanoyl-ACP → 12-methyl-trans-tetra-dec-2-enoyl-ACP + H2O | cytosol | 4.2.1.59 | - | -
12-methyl-trans-tetra-dec-2-enoyl-ACPNAD+ oxidoreductase (A-specific) | 12-methyl-trans-tetra-dec-2-enoyl-ACP + H+ + NADH → 12-methyl-tetra-decanoyl-ACP + NAD+ | cytosol | 1.3.1.9 | ECP030477714_RS08425 | -
12-methyl-tetra-decanoyl-ACPmalonyl-[acyl-carrier-protein] C-acyltransferase (decarboxylating) | 12-methyl-tetra-decanoyl-ACP + H+ + Malonyl-[acyl-carrier protein] → 14-methyl-3-oxo-hexa-decanoyl-ACP + acyl carrier protein + CO2 | cytosol | 2.3.1.41 | ECP030477714_RS07055 and ECP030477714_RS07035 | -
14-methyl-3-oxo-hexa-decanoyl-ACPNADP+ oxidoreductase | 14-methyl-3-oxo-hexa-decanoyl-ACP + H+ + NADPH ⇌ 14-methyl-3-hydroxy-hexa-decanoyl-ACP + NADP+ | cytosol | 1.1.1.100 | ECP030477714_RS07045 or ECP030477714_RS24445 | -
14-methyl-3-hydroxy-hexa-decanoyl-ACP hydro-lyase | 14-methyl-3-hydroxy-hexa-decanoyl-ACP → 14-methyl-trans-hexa-dec-2-enoyl-ACP + H2O | cytosol | 4.2.1.59 | - | -
14-methyl-trans-hexa-dec-2-enoyl-ACPNAD+ oxidoreductase (A-specific) | 14-methyl-trans-hexa-dec-2-enoyl-ACP + H+ + NADH → 14-methyl-hexa-decanoyl-ACP + NAD+ | cytosol | 1.3.1.9 | ECP030477714_RS08425 | -
10-methyl-trans-undec-2-enoyl-ACPNAD+ oxidoreductase (A-specific) | 10-methyl-trans-undec-2-enoyl-ACP + H+ + NADH → 10-methyl-undecanoyl-ACP + NAD+ | cytosol | 1.3.1.9 | ECP030477714_RS08425 | -
10-methyl-undecanoyl-ACPmalonyl-[acyl-carrier-protein] C-acyltransferase (decarboxylating) | 10-methyl-undecanoyl-ACP + H+ + Malonyl-[acyl-carrier protein] → 12-methyl-3-oxo-tridecanoyl-ACP + acyl carrier protein + CO2 | cytosol | 2.3.1.41 | ECP030477714_RS07055 and ECP030477714_RS07035 | -
12-methyl-3-oxo-tridecanoyl-ACPNADP+ oxidoreductase | 12-methyl-3-oxo-tridecanoyl-ACP + H+ + NADPH ⇌ 12-methyl-3-hydroxy-tridecanoyl-ACP + NADP+ | cytosol | 1.1.1.100 | ECP030477714_RS24445 or ECP030477714_RS07045 | -
12-methyl-trans-tridec-2-enoyl-ACPNAD+ oxidoreductase (A-specific) | 12-methyl-trans-tridec-2-enoyl-ACP + H+ + NADH → 12-methyl-tridecanoyl-ACP + NAD+ | cytosol | 1.3.1.9 | ECP030477714_RS08425 | -
12-methyl-tridecanoyl-ACPmalonyl-[acyl-carrier-protein] C-acyltransferase (decarboxylating) | 12-methyl-tridecanoyl-ACP + H+ + Malonyl-[acyl-carrier protein] → 14-methyl-3-oxo-pentadecanoyl-ACP + acyl carrier protein + CO2 | cytosol | 2.3.1.41 | ECP030477714_RS07035 and ECP030477714_RS07055 | -
14-methyl-3-oxo-pentadecanoyl-ACPNADP+ oxidoreductase | 14-methyl-3-oxo-pentadecanoyl-ACP + H+ + NADPH ⇌ 14-methyl-3-hydroxy-pentadecanoyl-ACP + NADP+ | cytosol | 1.1.1.100 | ECP030477714_RS07045 or ECP030477714_RS24445 | -
14-methyl-trans-pentadec-2-enoyl-ACPNAD+ oxidoreductase (A-specific) | 14-methyl-trans-pentadec-2-enoyl-ACP + H+ + NADH → 14-methyl-pentadecanoyl-ACP + NAD+ | cytosol | 1.3.1.9 | ECP030477714_RS08425 | -
4-methyl-trans-pent-2-enoyl-ACPNAD+ oxidoreductase (A-specific) | 4-methyl-trans-pent-2-enoyl-ACP + H+ + NADH → 4-methyl-pentanoyl-ACP + NAD+ | cytosol | 1.3.1.9 | ECP030477714_RS08425 | -
4-methyl-pentanoyl-ACPmalonyl-[acyl-carrier-protein] C-acyltransferase (decarboxylating) | 4-methyl-pentanoyl-ACP + H+ + Malonyl-[acyl-carrier protein] → 6-methyl-3-oxo-heptanoyl-ACP + acyl carrier protein + CO2 | cytosol | 2.3.1.41 | ECP030477714_RS07055 and ECP030477714_RS07035 | -
6-methyl-3-oxo-heptanoyl-ACPNADP+ oxidoreductase | 6-methyl-3-oxo-heptanoyl-ACP + H+ + NADPH ⇌ 6-methyl-3-hydroxy-heptanoyl-ACP + NADP+ | cytosol | 1.1.1.100 | ECP030477714_RS24445 or ECP030477714_RS07045 | -
6-methyl-trans-hept-2-enoyl-ACPNAD+ oxidoreductase (A-specific) | 6-methyl-trans-hept-2-enoyl-ACP + H+ + NADH → 6-methyl-heptanoyl-ACP + NAD+ | cytosol | 1.3.1.9 | ECP030477714_RS08425 | -
6-methyl-heptanoyl-ACPmalonyl-[acyl-carrier-protein] C-acyltransferase (decarboxylating) | 6-methyl-heptanoyl-ACP + H+ + Malonyl-[acyl-carrier protein] → 8-methyl-3-oxo-nonanoyl-ACP + acyl carrier protein + CO2 | cytosol | 2.3.1.41 | ECP030477714_RS07035 and ECP030477714_RS07055 | -
8-methyl-3-oxo-nonanoyl-ACPNADP+ oxidoreductase | 8-methyl-3-oxo-nonanoyl-ACP + H+ + NADPH ⇌ 8-methyl-3-hydroxy-nonanoyl-ACP + NADP+ | cytosol | 1.1.1.100 | ECP030477714_RS07045 or ECP030477714_RS24445 | -
8-methyl-trans-non-2-enoyl-ACPNAD+ oxidoreductase (A-specific) | 8-methyl-trans-non-2-enoyl-ACP + H+ + NADH → 8-methyl-nonanoyl-ACP + NAD+ | cytosol | 1.3.1.9 | ECP030477714_RS08425 | -
8-methyl-nonanoyl-ACPmalonyl-[acyl-carrier-protein] C-acyltransferase (decarboxylating) | 8-methyl-nonanoyl-ACP + H+ + Malonyl-[acyl-carrier protein] → 10-methyl-3-oxo-undecanoyl-ACP + acyl carrier protein + CO2 | cytosol | 2.3.1.41 | ECP030477714_RS07035 and ECP030477714_RS07055 | -
10-methyl-3-oxo-undecanoyl-ACPNADP+ oxidoreductase | 10-methyl-3-oxo-undecanoyl-ACP + H+ + NADPH ⇌ 10-methyl-3-hydroxy-undecanoyl-ACP + NADP+ | cytosol | 1.1.1.100 | ECP030477714_RS07045 or ECP030477714_RS24445 | -
3-hydroxyacyl-CoA dehydratase (3-hydroxyisobutyryl-CoA) | 2-Methylprop-2-enoyl-CoA + H2O → (S)-3-Hydroxyisobutyryl-CoA | cytosol | 4.2.1.17 | ECP030477714_RS14055 or ECP030477714_RS22750 | -
3-hydroxyacyl-CoA ((R)-3-hydroxybutanoyl-CoA) | (R)-3-hydroxybutanoyl-CoA(4-) ⇌ crotonoyl-CoA(4-) + H2O | cytosol | 4.2.1.55 | ECP030477714_RS24435 | -
3-hydroxyacyl-CoA dehydratase (3-hydroxybutanoyl-CoA) | (S)-3-hydroxybutanoyl-CoA(4-) ⇌ crotonoyl-CoA(4-) + H2O | cytosol | 4.2.1.17 | ECP030477714_RS22750 or ECP030477714_RS14055 | -
2-Methylprop-2-enoyl-CoA (2-Methylbut-2-enoyl-CoA) | 2-methylcrotonoyl-CoA(4-) + H2O ⇌ (2S,3S)-3-hydroxy-2-methylbutanoyl-CoA(4-) | cytosol | 4.2.1.17 | ECP030477714_RS14055 or ECP030477714_RS22750 | -
3-hydroxyacyl-CoA dehydrogenase (2-Methylacetoacetyl-CoA) | (2S,3S)-3-hydroxy-2-methylbutanoyl-CoA(4-) + NAD+ ⇌ 2-methylacetoacetyl-CoA(4-) + H+ + NADH | cytosol | 1.1.1.35 | (ECP030477714_RS22750 or ECP030477714_RS14055) and unknown gene | -
Fatty-Acid- Coenzyme A Ligase (Tetradecanoate) | ATP + CoA + tetradecanoate (n-C14:0) → AMP + Diphosphate + Tetradecanoyl-CoA (n-C14:0CoA) | cytosol | 6.2.1.3 | ECP030477714_RS11055 or ECP030477714_RS17865 or ECP030477714_RS17860 | -
C160 Fatty Acid Activation | ATP + CoA + Hexadecanoate (n-C16:0) → AMP + Palmitoyl-CoA (n-C16:0CoA) + Diphosphate | cytosol | 6.2.1.3 | ECP030477714_RS17865 or ECP030477714_RS11055 or ECP030477714_RS17860 | -
Fatty-Acid- Coenzyme A Ligase (Hexadecenoate) | ATP + CoA + Hexadecenoate (n-C16:1) ⇌ AMP + Hexadecenoyl-CoA (n-C16:1CoA) + Diphosphate | cytosol | - | ECP030477714_RS17860 or ECP030477714_RS17865 or ECP030477714_RS11055 | -
C180 Fatty Acid Activation | ATP + CoA + octadecanoate (n-C18:0) → AMP + Diphosphate + Stearoyl-CoA (n-C18:0CoA) | cytosol | 6.2.1.3 | ECP030477714_RS17860 or ECP030477714_RS11055 or ECP030477714_RS17865 | -
C181 Fatty Acid Activation | ATP + CoA + octadecenoate (n-C18:1) → AMP + Octadecenoyl-CoA (n-C18:1CoA) + Diphosphate | cytosol | 6.2.1.3 | ECP030477714_RS11055 or ECP030477714_RS17865 or ECP030477714_RS17860 | -
fatty-acid--CoA ligase (ANTEISO15) | ATP + CoA + Fatty acid (Anteiso-C15:0) ⇌ fa4coa,Anteiso-C15:0 CoA Anteisopentadecanoyl-CoA + AMP + Diphosphate | cytosol | 6.2.1.3 | ECP030477714_RS17860 or ECP030477714_RS17865 or ECP030477714_RS11055 | -
fatty-acid--CoA ligase (ANTEISO17) | ATP + CoA + Fatty acid (Anteiso-C17:0) ⇌ fa12coa,Anteiso-C17:0 CoA Anteisoheptadecanoyl-CoA + AMP + Diphosphate | cytosol | 6.2.1.3 | ECP030477714_RS17860 or ECP030477714_RS11055 or ECP030477714_RS17865 | -
fatty-acid--CoA ligase (ISO14) | ATP + CoA + Fatty acid (Iso-C14:0) ⇌ AMP + fa1coa,Iso-C14:0 CoA Isotetradecanoyl-CoA + Diphosphate | cytosol | 6.2.1.3 | ECP030477714_RS11055 or ECP030477714_RS17865 or ECP030477714_RS17860 | -
fatty-acid--CoA ligase (ISO15) | ATP + CoA + Fatty acid (Iso-C15:0) ⇌ AMP + fa3coa,Iso-C15:0 CoA Isopentadecanoyl-CoA + Diphosphate | cytosol | 6.2.1.3 | ECP030477714_RS11055 or ECP030477714_RS17865 or ECP030477714_RS17860 | -
fatty-acid--CoA ligase (ISO16) | ATP + CoA + Fatty acid (iso-C16:0) ⇌ AMP + fa6coa,Iso-C16:0 CoA Isohexadecanoyl-CoA + Diphosphate | cytosol | 6.2.1.3 | ECP030477714_RS17860 or ECP030477714_RS17865 or ECP030477714_RS11055 | -
fatty-acid--CoA ligase (ISO17) | ATP + CoA + Fatty acid (Iso-C17:0) ⇌ AMP + fa11coa, Iso-C17:0 CoA Isoheptadecanoyl-CoA + Diphosphate | cytosol | 6.2.1.3 | ECP030477714_RS17865 or ECP030477714_RS11055 or ECP030477714_RS17860 | -
3-hydroxyacyl-CoA dehydrogenase (acetoacetyl-CoA) | Acetoacetyl-CoA + H+ + NADH ⇌ (S)-3-hydroxybutanoyl-CoA(4-) + NAD+ | cytosol | 1.1.1.35 | (ECP030477714_RS22750 or ECP030477714_RS14055) and unknown gene | -
3-hydroxyacyl-CoA dehydrogenase (3-oxohexanoyl-CoA) | 3-Oxohexanoyl-CoA + H+ + NADH ⇌ (S)-3-Hydroxyhexanoyl-CoA + NAD+ | cytosol | 1.1.1.35 | unknown gene and (ECP030477714_RS22750 or ECP030477714_RS14055) | -
3-hydroxyacyl-CoA dehydrogenase (3-oxooctanoyl-CoA) | 3-Oxooctanoyl-CoA + H+ + NADH ⇌ (S)-3-Hydroxyoctanoyl-CoA + NAD+ | cytosol | 1.1.1.35 | (ECP030477714_RS14055 or ECP030477714_RS22750) and unknown gene | -
3-hydroxyacyl-CoA dehydratase (3-hydroxyoctanoyl-CoA) | (S)-3-Hydroxyoctanoyl-CoA ⇌ H2O + trans-Oct-2-enoyl-CoA | cytosol | 4.2.1.17 | ECP030477714_RS22750 or ECP030477714_RS14055 | -
3-hydroxyacyl-CoA dehydrogenase (3-oxodecanoyl-CoA) | 3-Oxodecanoyl-CoA + H+ + NADH ⇌ (S)-3-Hydroxydecanoyl-CoA + NAD+ | cytosol | 1.1.1.35 | (ECP030477714_RS14055 or ECP030477714_RS22750) and unknown gene | -
3-hydroxyacyl-CoA dehydratase (3-hydroxydecanoyl-CoA) | (S)-3-Hydroxydecanoyl-CoA ⇌ trans-Dec-2-enoyl-CoA + H2O | cytosol | 4.2.1.17 | ECP030477714_RS22750 or ECP030477714_RS14055 | -
3-hydroxyacyl-CoA dehydrogenase (3-oxododecanoyl-CoA) | 3-Oxododecanoyl-CoA + H+ + NADH ⇌ (S)-3-Hydroxydodecanoyl-CoA + NAD+ | cytosol | 1.1.1.35 | (ECP030477714_RS22750 or ECP030477714_RS14055) and unknown gene | -
3-hydroxyacyl-CoA dehydratase (3-hydroxydodecanoyl-CoA) | (S)-3-Hydroxydodecanoyl-CoA ⇌ trans-Dodec-2-enoyl-CoA + H2O | cytosol | 4.2.1.17 | ECP030477714_RS14055 or ECP030477714_RS22750 | -
3-hydroxyacyl-CoA dehydrogenase (3-oxotetradecanoyl-CoA) | 3-Oxotetradecanoyl-CoA + H+ + NADH ⇌ (S)-3-Hydroxytetradecanoyl-CoA + NAD+ | cytosol | 1.1.1.35 | unknown gene and (ECP030477714_RS14055 or ECP030477714_RS22750) | -
3-hydroxyacyl-CoA dehydratase (3-hydroxytetradecanoyl-CoA) | (S)-3-Hydroxytetradecanoyl-CoA ⇌ H2O + trans-Tetradec-2-enoyl-CoA | cytosol | 4.2.1.17 | ECP030477714_RS14055 or ECP030477714_RS22750 | -
3-hydroxyacyl-CoA dehydrogenase (3-oxohexadecanoyl-CoA) | 3-oxopalmitoyl-CoA(4-) + H+ + NADH ⇌ (S)-3-Hydroxyhexadecanoyl-CoA + NAD+ | cytosol | 1.1.1.35 | unknown gene and (ECP030477714_RS14055 or ECP030477714_RS22750) | -
3-hydroxyacyl-CoA dehydratase (3-hydroxyhexadecanoyl-CoA) | (S)-3-Hydroxyhexadecanoyl-CoA ⇌ H2O + trans-Hexadec-2-enoyl-CoA | cytosol | 4.2.1.17 | ECP030477714_RS14055 or ECP030477714_RS22750 | -
3-hydroxyadipyl-CoA dehydrogenase (NADH) | (3S)-3-Hydroxyadipyl-CoA + NAD+ → H+ + NADH + 3-Oxoadipyl-CoA | cytosol | 1.1.1.35 | (ECP030477714_RS14055 or ECP030477714_RS22750) and unknown gene | -
beta-ketoacyl-ACP synthase | Acetyl-ACP + H+ + Malonyl-[acyl-carrier protein] → acyl carrier protein + Acetoacetyl-ACP + CO2 | cytosol | 2.3.1.41 | (ECP030477714_RS07055 and ECP030477714_RS07035) or ECP030477714_RS13970 | -
3-oxoacyl-[acyl-carrier-protein] reductase (n-C4:0) | Acetoacetyl-ACP + H+ + NADPH ⇌ (3R)-3-Hydroxyacyl-[acyl-carrier protein] + NADP+ | cytosol | 1.1.1.100 | ECP030477714_RS07045 or ECP030477714_RS24445 | -
3-hydroxyacyl-[acyl-carrier-protein] dehydratase (n-C4:0) | (3R)-3-Hydroxyacyl-[acyl-carrier protein] → But-2-enoyl-[acyl-carrier protein] + H2O | cytosol | 4.2.1.59 | - | -
enoyl-[acyl-carrier-protein] reductase (NADH) (n-C4:0) | But-2-enoyl-[acyl-carrier protein] + H+ + NADH → Butyryl-ACP (n-C4:0ACP) + NAD+ | cytosol | 1.3.1.9 | ECP030477714_RS08425 | -
3-oxoacyl-[acyl-carrier-protein] synthase (n-C6:0) | Butyryl-ACP (n-C4:0ACP) + H+ + Malonyl-[acyl-carrier protein] → 3-Oxohexanoyl-[acyl-carrier protein] + acyl carrier protein + CO2 | cytosol | 2.3.1.41 | (ECP030477714_RS07035 and ECP030477714_RS07055) or ECP030477714_RS13970 | -
3-oxoacyl-[acyl-carrier-protein] reductase (n-C6:0) | 3-Oxohexanoyl-[acyl-carrier protein] + H+ + NADPH ⇌ (R)-3-Hydroxyhexanoyl-[acyl-carrier protein] + NADP+ | cytosol | 1.1.1.100 | ECP030477714_RS24445 or ECP030477714_RS07045 | -
3-hydroxyacyl-[acyl-carrier-protein] dehydratase (n-C6:0) | (R)-3-Hydroxyhexanoyl-[acyl-carrier protein] → H2O + trans-Hex-2-enoyl-[acyl-carrier protein] | cytosol | 4.2.1.59 | - | -
enoyl-[acyl-carrier-protein] reductase (NADH) (n-C6:0) | H+ + NADH + trans-Hex-2-enoyl-[acyl-carrier protein] → Hexanoyl-ACP (n-C6:0ACP) + NAD+ | cytosol | 1.3.1.9 | ECP030477714_RS08425 | -
3-oxoacyl-[acyl-carrier-protein] synthase (n-C8:0) | H+ + Hexanoyl-ACP (n-C6:0ACP) + Malonyl-[acyl-carrier protein] → 3-Oxooctanoyl-[acyl-carrier protein] + acyl carrier protein + CO2 | cytosol | 2.3.1.41 | (ECP030477714_RS07055 and ECP030477714_RS07035) or ECP030477714_RS13970 | -
3-oxoacyl-[acyl-carrier-protein] reductase (n-C8:0) | 3-Oxooctanoyl-[acyl-carrier protein] + H+ + NADPH ⇌ (R)-3-Hydroxyoctanoyl-[acyl-carrier protein] + NADP+ | cytosol | 1.1.1.100 | ECP030477714_RS24445 or ECP030477714_RS07045 | -
3-hydroxyacyl-[acyl-carrier-protein] dehydratase (n-C8:0) | (R)-3-Hydroxyoctanoyl-[acyl-carrier protein] → H2O + trans-Oct-2-enoyl-[acyl-carrier protein] | cytosol | 4.2.1.59 | - | -
enoyl-[acyl-carrier-protein] reductase (NADH) (n-C8:0) | H+ + NADH + trans-Oct-2-enoyl-[acyl-carrier protein] → NAD+ + Octanoyl-ACP (n-C8:0ACP) | cytosol | 1.3.1.9 | ECP030477714_RS08425 | -
3-oxoacyl-[acyl-carrier-protein] synthase (n-C10:0) | H+ + Malonyl-[acyl-carrier protein] + Octanoyl-ACP (n-C8:0ACP) → 3-Oxodecanoyl-[acyl-carrier protein] + acyl carrier protein + CO2 | cytosol | 2.3.1.41 | (ECP030477714_RS07055 and ECP030477714_RS07035) or ECP030477714_RS13970 | -
3-oxoacyl-[acyl-carrier-protein] reductase (n-C10:0) | 3-Oxodecanoyl-[acyl-carrier protein] + H+ + NADPH ⇌ (R)-3-Hydroxydecanoyl-[acyl-carrier protein] + NADP+ | cytosol | 1.1.1.100 | ECP030477714_RS07045 or ECP030477714_RS24445 | -
3-hydroxyacyl-[acyl-carrier-protein] dehydratase (n-C10:0) | (R)-3-Hydroxydecanoyl-[acyl-carrier protein] → H2O + trans-Dec-2-enoyl-[acyl-carrier protein] | cytosol | 4.2.1.59 | - | -
enoyl-[acyl-carrier-protein] reductase (NADH) (n-C10:0) | H+ + NADH + trans-Dec-2-enoyl-[acyl-carrier protein] → Decanoyl-ACP (n-C10:0ACP) + NAD+ | cytosol | 1.3.1.9 | ECP030477714_RS08425 | -
3-oxoacyl-[acyl-carrier-protein] synthase (n-C12:0) | Decanoyl-ACP (n-C10:0ACP) + H+ + Malonyl-[acyl-carrier protein] → 3-Oxododecanoyl-[acyl-carrier protein] + acyl carrier protein + CO2 | cytosol | 2.3.1.41 | (ECP030477714_RS07055 and ECP030477714_RS07035) or ECP030477714_RS13970 | -
3-oxoacyl-[acyl-carrier-protein] reductase (n-C12:0) | 3-Oxododecanoyl-[acyl-carrier protein] + H+ + NADPH ⇌ (R)-3-Hydroxydodecanoyl-[acyl-carrier protein] + NADP+ | cytosol | 1.1.1.100 | ECP030477714_RS24445 or ECP030477714_RS07045 | -
3-hydroxyacyl-[acyl-carrier-protein] dehydratase (n-C12:0) | (R)-3-Hydroxydodecanoyl-[acyl-carrier protein] → H2O + trans-Dodec-2-enoyl-[acyl-carrier protein] | cytosol | 4.2.1.59 | - | -
enoyl-[acyl-carrier-protein] reductase (NADH) (n-C12:0) | H+ + NADH + trans-Dodec-2-enoyl-[acyl-carrier protein] → Dodecanoyl-ACP (n-C12:0ACP) + NAD+ | cytosol | 1.3.1.9 | ECP030477714_RS08425 | -
3-oxoacyl-[acyl-carrier-protein] synthase (n-C14:0) | Dodecanoyl-ACP (n-C12:0ACP) + H+ + Malonyl-[acyl-carrier protein] → 3-Oxotetradecanoyl-[acyl-carrier protein] + acyl carrier protein + CO2 | cytosol | 2.3.1.41 | (ECP030477714_RS07035 and ECP030477714_RS07055) or ECP030477714_RS13970 | -
3-oxoacyl-[acyl-carrier-protein] reductase (n-C14:0) | 3-Oxotetradecanoyl-[acyl-carrier protein] + H+ + NADPH ⇌ (R)-3-Hydroxytetradecanoyl-[acyl-carrier protein] + NADP+ | cytosol | 1.1.1.100 | ECP030477714_RS24445 or ECP030477714_RS07045 | -
3-hydroxyacyl-[acyl-carrier-protein] dehydratase (n-C14:0) | (R)-3-Hydroxytetradecanoyl-[acyl-carrier protein] → H2O + trans-Tetradec-2-enoyl-[acyl-carrier protein] | cytosol | 4.2.1.59 | - | -
enoyl-[acyl-carrier-protein] reductase (NADH) (n-C14:0) | H+ + NADH + trans-Tetradec-2-enoyl-[acyl-carrier protein] → Myristoyl-ACP (n-C14:0ACP) + NAD+ | cytosol | 1.3.1.9 | ECP030477714_RS08425 | -
3-oxoacyl-[acyl-carrier-protein] synthase (n-C16:0) | H+ + Malonyl-[acyl-carrier protein] + Myristoyl-ACP (n-C14:0ACP) → 3-Oxohexadecanoyl-[acyl-carrier protein] + acyl carrier protein + CO2 | cytosol | 2.3.1.41 | (ECP030477714_RS07055 and ECP030477714_RS07035) or ECP030477714_RS13970 | -
3-oxoacyl-[acyl-carrier-protein] reductase (n-C16:0) | 3-Oxohexadecanoyl-[acyl-carrier protein] + H+ + NADPH ⇌ R-3-hydroxypalmitoyl-[acyl-carrier protein] + NADP+ | cytosol | 1.1.1.100 | ECP030477714_RS24445 or ECP030477714_RS07045 | -
3-hydroxyacyl-[acyl-carrier-protein] dehydratase (n-C16:0) | R-3-hydroxypalmitoyl-[acyl-carrier protein] → H2O + trans-Hexadec-2-enoyl-[acyl-carrier protein] | cytosol | 4.2.1.59 | - | -
enoyl-[acyl-carrier-protein] reductase (NADH) (n-C16:0) | H+ + NADH + trans-Hexadec-2-enoyl-[acyl-carrier protein] → NAD+ + Palmitoyl-ACP (n-C16:0ACP) | cytosol | 1.3.1.9 | ECP030477714_RS08425 | -
3-oxoacyl-[acyl-carrier-protein] synthase (n-C18:0) | H+ + Malonyl-[acyl-carrier protein] + Palmitoyl-ACP (n-C16:0ACP) → 3-Oxooctadecanoyl-[acyl-carrier protein] + acyl carrier protein + CO2 | cytosol | 2.3.1.41 | ECP030477714_RS07035 and ECP030477714_RS07055 | -
3-oxoacyl-[acyl-carrier-protein] reductase (n-C18:0) | 3-Oxooctadecanoyl-[acyl-carrier protein] + H+ + NADPH ⇌ (R)-3-Hydroxyoctadecanoyl-[acyl-carrier protein] + NADP+ | cytosol | 1.1.1.100 | ECP030477714_RS24445 or ECP030477714_RS07045 | -
3-hydroxyacyl-[acyl-carrier-protein] dehydratase (n-C18:0) | (R)-3-Hydroxyoctadecanoyl-[acyl-carrier protein] → H2O + trans-octadec-2-enoyl-[acyl-carrier protein] | cytosol | 4.2.1.59 | - | -
enoyl-[acyl-carrier-protein] reductase (NADH) (n-C18:0) | H+ + NADH + trans-octadec-2-enoyl-[acyl-carrier protein] → NAD+ + Octadecanoyl-ACP (n-C18:0ACP) | cytosol | 1.3.1.9 | ECP030477714_RS08425 | -

Genes: ECP030477714_RS07045, ECP030477714_RS24445, ECP030477714_RS07055, ECP030477714_RS07035, ECP030477714_RS13970, ECP030477714_RS08425, ECP030477714_RS22750, ECP030477714_RS14055, ECP030477714_RS24435, ECP030477714_RS11055, ECP030477714_RS17865, ECP030477714_RS17860

Subsystem: Fatty acid synthesis